# Phosphatidylcholine:ceramide cholinephosphotransferase 2 (gene SGMS2, UniProt Q8NHU3, HMDBP00770, locus 4q25); also called Sphingomyelin synthase 2 (part 10 of 12)

Organism: Homo sapiens

## Associated metabolites
PC(22:6(4Z,7Z,10Z,12E,16Z,19Z)-OH(14)/22:5(7Z,10Z,13Z,16Z,19Z)); PC(22:6(4Z,7Z,10Z,12E,16Z,19Z)-OH(14)/22:6(4Z,7Z,10Z,13Z,16Z,19Z)); PC(22:6(4Z,7Z,10Z,12E,16Z,19Z)-OH(14)/24:0); PC(22:6(4Z,7Z,10Z,12E,16Z,19Z)-OH(14)/24:1(15Z)); PC(22:6(4Z,7Z,10Z,12E,16Z,19Z)-OH(14)/2:0); PC(22:6(4Z,7Z,10Z,12E,16Z,19Z)-OH(14)/DiMe(11,3)); PC(22:6(4Z,7Z,10Z,12E,16Z,19Z)-OH(14)/DiMe(13,5)); PC(22:6(4Z,7Z,10Z,12E,16Z,19Z)-OH(14)/DiMe(9,3)); PC(22:6(4Z,7Z,10Z,12E,16Z,19Z)-OH(14)/DiMe(9,5)); PC(22:6(4Z,7Z,10Z,12E,16Z,19Z)-OH(14)/P-16:0); PC(22:6(4Z,7Z,10Z,12E,16Z,19Z)-OH(14)/P-18:0); PC(22:6(4Z,7Z,10Z,12E,16Z,19Z)-OH(14)/P-18:1(11Z)); PC(22:6(4Z,7Z,10Z,12E,16Z,19Z)-OH(14)/P-18:1(9Z)); PC(22:6(4Z,7Z,10Z,13E,15E,19Z)-OH(17)/14:0); PC(22:6(4Z,7Z,10Z,13E,15E,19Z)-OH(17)/14:1(9Z)); PC(22:6(4Z,7Z,10Z,13E,15E,19Z)-OH(17)/15:0); PC(22:6(4Z,7Z,10Z,13E,15E,19Z)-OH(17)/16:0); PC(22:6(4Z,7Z,10Z,13E,15E,19Z)-OH(17)/16:1(9Z)); PC(22:6(4Z,7Z,10Z,13E,15E,19Z)-OH(17)/17:0); PC(22:6(4Z,7Z,10Z,13E,15E,19Z)-OH(17)/18:0); PC(22:6(4Z,7Z,10Z,13E,15E,19Z)-OH(17)/18:1(11Z)); PC(22:6(4Z,7Z,10Z,13E,15E,19Z)-OH(17)/18:1(9Z)); PC(22:6(4Z,7Z,10Z,13E,15E,19Z)-OH(17)/18:2(9Z,12Z)); PC(22:6(4Z,7Z,10Z,13E,15E,19Z)-OH(17)/18:3(6Z,9Z,12Z)); PC(22:6(4Z,7Z,10Z,13E,15E,19Z)-OH(17)/18:3(9Z,12Z,15Z)); PC(22:6(4Z,7Z,10Z,13E,15E,19Z)-OH(17)/18:4(6Z,9Z,12Z,15Z)); PC(22:6(4Z,7Z,10Z,13E,15E,19Z)-OH(17)/20:0); PC(22:6(4Z,7Z,10Z,13E,15E,19Z)-OH(17)/20:1(11Z)); PC(22:6(4Z,7Z,10Z,13E,15E,19Z)-OH(17)/20:2(11Z,14Z)); PC(22:6(4Z,7Z,10Z,13E,15E,19Z)-OH(17)/20:3(5Z,8Z,11Z)); PC(22:6(4Z,7Z,10Z,13E,15E,19Z)-OH(17)/20:3(8Z,11Z,14Z)); PC(22:6(4Z,7Z,10Z,13E,15E,19Z)-OH(17)/20:4(5Z,8Z,11Z,14Z)); PC(22:6(4Z,7Z,10Z,13E,15E,19Z)-OH(17)/20:4(8Z,11Z,14Z,17Z)); PC(22:6(4Z,7Z,10Z,13E,15E,19Z)-OH(17)/20:5(5Z,8Z,11Z,14Z,17Z)); PC(22:6(4Z,7Z,10Z,13E,15E,19Z)-OH(17)/22:0); PC(22:6(4Z,7Z,10Z,13E,15E,19Z)-OH(17)/22:1(13Z)); PC(22:6(4Z,7Z,10Z,13E,15E,19Z)-OH(17)/22:2(13Z,16Z)); PC(22:6(4Z,7Z,10Z,13E,15E,19Z)-OH(17)/22:3(10Z,13Z,16Z)); PC(22:6(4Z,7Z,10Z,13E,15E,19Z)-OH(17)/22:4(7Z,10Z,13Z,16Z)); PC(22:6(4Z,7Z,10Z,13E,15E,19Z)-OH(17)/22:5(4Z,7Z,10Z,13Z,16Z)); PC(22:6(4Z,7Z,10Z,13E,15E,19Z)-OH(17)/22:5(7Z,10Z,13Z,16Z,19Z)); PC(22:6(4Z,7Z,10Z,13E,15E,19Z)-OH(17)/22:6(4Z,7Z,10Z,13Z,16Z,19Z)); PC(22:6(4Z,7Z,10Z,13E,15E,19Z)-OH(17)/24:0); PC(22:6(4Z,7Z,10Z,13E,15E,19Z)-OH(17)/24:1(15Z)); PC(22:6(4Z,7Z,10Z,13E,15E,19Z)-OH(17)/2:0); PC(22:6(4Z,7Z,10Z,13E,15E,19Z)-OH(17)/DiMe(11,3)); PC(22:6(4Z,7Z,10Z,13E,15E,19Z)-OH(17)/DiMe(11,5)); PC(22:6(4Z,7Z,10Z,13E,15E,19Z)-OH(17)/DiMe(13,5)); PC(22:6(4Z,7Z,10Z,13E,15E,19Z)-OH(17)/DiMe(9,3)); PC(22:6(4Z,7Z,10Z,13E,15E,19Z)-OH(17)/DiMe(9,5)); PC(22:6(4Z,7Z,10Z,13E,15E,19Z)-OH(17)/P-16:0); PC(22:6(4Z,7Z,10Z,13E,15E,19Z)-OH(17)/P-18:0); PC(22:6(4Z,7Z,10Z,13E,15E,19Z)-OH(17)/P-18:1(11Z)); PC(22:6(4Z,7Z,10Z,13E,15E,19Z)-OH(17)/P-18:1(9Z)); PC(22:6(4Z,7Z,10Z,13Z,16Z,19Z)/18:1(12Z)-2OH(9,10)); PC(22:6(4Z,7Z,10Z,13Z,16Z,19Z)/18:1(12Z)-O(9S,10R)); PC(22:6(4Z,7Z,10Z,13Z,16Z,19Z)/18:1(9Z)-O(12,13)); PC(22:6(4Z,7Z,10Z,13Z,16Z,19Z)/18:2(10E,12Z)+=O(9)); PC(22:6(4Z,7Z,10Z,13Z,16Z,19Z)/18:2(9Z,11E)+=O(13)); PC(22:6(4Z,7Z,10Z,13Z,16Z,19Z)/18:3(10,12,15)-OH(9)); PC(22:6(4Z,7Z,10Z,13Z,16Z,19Z)/18:3(9,11,15)-OH(13)); PC(22:6(4Z,7Z,10Z,13Z,16Z,19Z)/20:3(5Z,11Z,14Z)-O(8,9)); PC(22:6(4Z,7Z,10Z,13Z,16Z,19Z)/20:3(5Z,8Z,11Z)-O(14R,15S)); PC(22:6(4Z,7Z,10Z,13Z,16Z,19Z)/20:3(5Z,8Z,14Z)-O(11S,12R)); PC(22:6(4Z,7Z,10Z,13Z,16Z,19Z)/20:3(6,8,11)-OH(5)); PC(22:6(4Z,7Z,10Z,13Z,16Z,19Z)/20:3(8Z,11Z,14Z)-2OH(5,6)); PC(22:6(4Z,7Z,10Z,13Z,16Z,19Z)/20:3(8Z,11Z,14Z)-O(5,6)); PC(22:6(4Z,7Z,10Z,13Z,16Z,19Z)/20:4(5E,8Z,12Z,14Z)-OH(11R)); PC(22:6(4Z,7Z,10Z,13Z,16Z,19Z)/20:4(5Z,7E,11Z,14Z)-OH(9)); PC(22:6(4Z,7Z,10Z,13Z,16Z,19Z)/20:4(5Z,8Z,10E,14Z)-OH(12S)); PC(22:6(4Z,7Z,10Z,13Z,16Z,19Z)/20:4(5Z,8Z,11Z,13E)+=O(15)); PC(22:6(4Z,7Z,10Z,13Z,16Z,19Z)/20:4(5Z,8Z,11Z,13E)-OH(15S)); PC(22:6(4Z,7Z,10Z,13Z,16Z,19Z)/20:4(5Z,8Z,11Z,14Z)-OH(16R)); PC(22:6(4Z,7Z,10Z,13Z,16Z,19Z)/20:4(5Z,8Z,11Z,14Z)-OH(17)); PC(22:6(4Z,7Z,10Z,13Z,16Z,19Z)/20:4(5Z,8Z,11Z,14Z)-OH(18R)); PC(22:6(4Z,7Z,10Z,13Z,16Z,19Z)/20:4(5Z,8Z,11Z,14Z)-OH(19S)); PC(22:6(4Z,7Z,10Z,13Z,16Z,19Z)/20:4(5Z,8Z,11Z,14Z)-OH(20)); PC(22:6(4Z,7Z,10Z,13Z,16Z,19Z)/20:4(6E,8Z,11Z,13E)-2OH(5S,15S)); PC(22:6(4Z,7Z,10Z,13Z,16Z,19Z)/20:4(6E,8Z,11Z,14Z)+=O(5)); PC(22:6(4Z,7Z,10Z,13Z,16Z,19Z)/20:4(6E,8Z,11Z,14Z)-OH(5S)); PC(22:6(4Z,7Z,10Z,13Z,16Z,19Z)/20:4(6Z,8E,10E,14Z)-2OH(5S,12R)); PC(22:6(4Z,7Z,10Z,13Z,16Z,19Z)/20:4(7E,9E,11Z,13E)-3OH(5S,6R,15S)); PC(22:6(4Z,7Z,10Z,13Z,16Z,19Z)/20:4(8Z,11Z,14Z,17Z)-2OH(5S,6R)); PC(22:6(4Z,7Z,10Z,13Z,16Z,19Z)/20:5(5Z,8Z,10E,14Z,17Z)-OH(12)); PC(22:6(4Z,7Z,10Z,13Z,16Z,19Z)/20:5(5Z,8Z,11Z,14Z,16E)-OH(18)); PC(22:6(4Z,7Z,10Z,13Z,16Z,19Z)/20:5(5Z,8Z,11Z,14Z,16E)-OH(18R)); PC(22:6(4Z,7Z,10Z,13Z,16Z,19Z)/20:5(6E,8Z,11Z,14Z,17Z)-OH(5)); PC(22:6(4Z,7Z,10Z,13Z,16Z,19Z)/20:5(7Z,9Z,11E,13E,17Z)-3OH(5,6,15)); PC(22:6(4Z,7Z,10Z,13Z,16Z,19Z)/22:5(4Z,7Z,10Z,13Z,19Z)-O(16,17)); PC(22:6(4Z,7Z,10Z,13Z,16Z,19Z)/22:6(4Z,7Z,10Z,12E,16Z,19Z)-OH(14)); PC(22:6(4Z,7Z,10Z,13Z,16Z,19Z)/22:6(4Z,7Z,10Z,13E,15E,19Z)-OH(17)); PC(22:6(4Z,7Z,10Z,13Z,16Z,19Z)/22:6(4Z,7Z,11E,13Z,15E,19Z)-2OH(10S,17)); PC(22:6(4Z,7Z,10Z,13Z,16Z,19Z)/22:6(4Z,8Z,10Z,13Z,16Z,19Z)-OH(7)); PC(22:6(4Z,7Z,10Z,13Z,16Z,19Z)/22:6(5Z,7Z,10Z,13Z,16Z,19Z)-OH(4)); PC(22:6(4Z,7Z,10Z,13Z,16Z,19Z)/22:6(5Z,8E,10Z,13Z,15E,19Z)-2OH(7S, 17S)); PC(22:6(4Z,7Z,10Z,13Z,16Z,19Z)/5-iso PGF2VI); PC(22:6(4Z,7Z,10Z,13Z,16Z,19Z)/6 keto-PGF1alpha); PC(22:6(4Z,7Z,10Z,13Z,16Z,19Z)/LTE4); PC(22:6(4Z,7Z,10Z,13Z,16Z,19Z)/PGD1); PC(22:6(4Z,7Z,10Z,13Z,16Z,19Z)/PGD2); PC(22:6(4Z,7Z,10Z,13Z,16Z,19Z)/PGE1); PC(22:6(4Z,7Z,10Z,13Z,16Z,19Z)/PGE2); PC(22:6(4Z,7Z,10Z,13Z,16Z,19Z)/PGF1alpha); PC(22:6(4Z,7Z,10Z,13Z,16Z,19Z)/PGF2alpha); PC(22:6(4Z,7Z,10Z,13Z,16Z,19Z)/PGJ2); PC(22:6(4Z,7Z,10Z,13Z,16Z,19Z)/TXB2); PC(22:6(4Z,7Z,11E,13Z,15E,19Z)-2OH(10S,17)/14:0); PC(22:6(4Z,7Z,11E,13Z,15E,19Z)-2OH(10S,17)/14:1(9Z)); PC(22:6(4Z,7Z,11E,13Z,15E,19Z)-2OH(10S,17)/15:0); PC(22:6(4Z,7Z,11E,13Z,15E,19Z)-2OH(10S,17)/16:0); PC(22:6(4Z,7Z,11E,13Z,15E,19Z)-2OH(10S,17)/16:1(9Z)); PC(22:6(4Z,7Z,11E,13Z,15E,19Z)-2OH(10S,17)/17:0); PC(22:6(4Z,7Z,11E,13Z,15E,19Z)-2OH(10S,17)/18:0); PC(22:6(4Z,7Z,11E,13Z,15E,19Z)-2OH(10S,17)/18:1(11Z)); PC(22:6(4Z,7Z,11E,13Z,15E,19Z)-2OH(10S,17)/18:1(9Z)); PC(22:6(4Z,7Z,11E,13Z,15E,19Z)-2OH(10S,17)/18:2(9Z,12Z)); PC(22:6(4Z,7Z,11E,13Z,15E,19Z)-2OH(10S,17)/18:3(6Z,9Z,12Z)); PC(22:6(4Z,7Z,11E,13Z,15E,19Z)-2OH(10S,17)/18:3(9Z,12Z,15Z)); PC(22:6(4Z,7Z,11E,13Z,15E,19Z)-2OH(10S,17)/18:4(6Z,9Z,12Z,15Z)); PC(22:6(4Z,7Z,11E,13Z,15E,19Z)-2OH(10S,17)/20:0); PC(22:6(4Z,7Z,11E,13Z,15E,19Z)-2OH(10S,17)/20:1(11Z)); PC(22:6(4Z,7Z,11E,13Z,15E,19Z)-2OH(10S,17)/20:2(11Z,14Z)); PC(22:6(4Z,7Z,11E,13Z,15E,19Z)-2OH(10S,17)/20:3(5Z,8Z,11Z)); PC(22:6(4Z,7Z,11E,13Z,15E,19Z)-2OH(10S,17)/20:3(8Z,11Z,14Z)); PC(22:6(4Z,7Z,11E,13Z,15E,19Z)-2OH(10S,17)/20:4(5Z,8Z,11Z,14Z)); PC(22:6(4Z,7Z,11E,13Z,15E,19Z)-2OH(10S,17)/20:4(8Z,11Z,14Z,17Z)); PC(22:6(4Z,7Z,11E,13Z,15E,19Z)-2OH(10S,17)/20:5(5Z,8Z,11Z,14Z,17Z)); PC(22:6(4Z,7Z,11E,13Z,15E,19Z)-2OH(10S,17)/22:0); PC(22:6(4Z,7Z,11E,13Z,15E,19Z)-2OH(10S,17)/22:1(13Z)); PC(22:6(4Z,7Z,11E,13Z,15E,19Z)-2OH(10S,17)/22:2(13Z,16Z)); PC(22:6(4Z,7Z,11E,13Z,15E,19Z)-2OH(10S,17)/22:3(10Z,13Z,16Z)); PC(22:6(4Z,7Z,11E,13Z,15E,19Z)-2OH(10S,17)/22:4(7Z,10Z,13Z,16Z)); PC(22:6(4Z,7Z,11E,13Z,15E,19Z)-2OH(10S,17)/22:5(4Z,7Z,10Z,13Z,16Z)); PC(22:6(4Z,7Z,11E,13Z,15E,19Z)-2OH(10S,17)/22:5(7Z,10Z,13Z,16Z,19Z)); PC(22:6(4Z,7Z,11E,13Z,15E,19Z)-2OH(10S,17)/22:6(4Z,7Z,10Z,13Z,16Z,19Z)); PC(22:6(4Z,7Z,11E,13Z,15E,19Z)-2OH(10S,17)/24:0); PC(22:6(4Z,7Z,11E,13Z,15E,19Z)-2OH(10S,17)/24:1(15Z)); PC(22:6(4Z,7Z,11E,13Z,15E,19Z)-2OH(10S,17)/2:0); PC(22:6(4Z,7Z,11E,13Z,15E,19Z)-2OH(10S,17)/DiMe(11,3)); PC(22:6(4Z,7Z,11E,13Z,15E,19Z)-2OH(10S,17)/DiMe(11,5)); PC(22:6(4Z,7Z,11E,13Z,15E,19Z)-2OH(10S,17)/DiMe(13,5)); PC(22:6(4Z,7Z,11E,13Z,15E,19Z)-2OH(10S,17)/DiMe(9,3)); PC(22:6(4Z,7Z,11E,13Z,15E,19Z)-2OH(10S,17)/DiMe(9,5)); PC(22:6(4Z,7Z,11E,13Z,15E,19Z)-2OH(10S,17)/P-16:0); PC(22:6(4Z,7Z,11E,13Z,15E,19Z)-2OH(10S,17)/P-18:0); PC(22:6(4Z,7Z,11E,13Z,15E,19Z)-2OH(10S,17)/P-18:1(11Z)); PC(22:6(4Z,7Z,11E,13Z,15E,19Z)-2OH(10S,17)/P-18:1(9Z)); PC(22:6(4Z,8Z,10Z,13Z,16Z,19Z)-OH(7)/14:0); PC(22:6(4Z,8Z,10Z,13Z,16Z,19Z)-OH(7)/14:1(9Z)); PC(22:6(4Z,8Z,10Z,13Z,16Z,19Z)-OH(7)/15:0); PC(22:6(4Z,8Z,10Z,13Z,16Z,19Z)-OH(7)/16:0); PC(22:6(4Z,8Z,10Z,13Z,16Z,19Z)-OH(7)/16:1(9Z)); PC(22:6(4Z,8Z,10Z,13Z,16Z,19Z)-OH(7)/17:0); PC(22:6(4Z,8Z,10Z,13Z,16Z,19Z)-OH(7)/18:0); PC(22:6(4Z,8Z,10Z,13Z,16Z,19Z)-OH(7)/18:1(11Z)); PC(22:6(4Z,8Z,10Z,13Z,16Z,19Z)-OH(7)/18:1(9Z)); PC(22:6(4Z,8Z,10Z,13Z,16Z,19Z)-OH(7)/18:2(9Z,12Z)); PC(22:6(4Z,8Z,10Z,13Z,16Z,19Z)-OH(7)/18:3(6Z,9Z,12Z)); PC(22:6(4Z,8Z,10Z,13Z,16Z,19Z)-OH(7)/18:3(9Z,12Z,15Z)); PC(22:6(4Z,8Z,10Z,13Z,16Z,19Z)-OH(7)/18:4(6Z,9Z,12Z,15Z)); PC(22:6(4Z,8Z,10Z,13Z,16Z,19Z)-OH(7)/20:0); PC(22:6(4Z,8Z,10Z,13Z,16Z,19Z)-OH(7)/20:1(11Z)); PC(22:6(4Z,8Z,10Z,13Z,16Z,19Z)-OH(7)/20:2(11Z,14Z)); PC(22:6(4Z,8Z,10Z,13Z,16Z,19Z)-OH(7)/20:3(5Z,8Z,11Z)); PC(22:6(4Z,8Z,10Z,13Z,16Z,19Z)-OH(7)/20:3(8Z,11Z,14Z)); PC(22:6(4Z,8Z,10Z,13Z,16Z,19Z)-OH(7)/20:4(5Z,8Z,11Z,14Z)); PC(22:6(4Z,8Z,10Z,13Z,16Z,19Z)-OH(7)/20:4(8Z,11Z,14Z,17Z)); PC(22:6(4Z,8Z,10Z,13Z,16Z,19Z)-OH(7)/20:5(5Z,8Z,11Z,14Z,17Z)); PC(22:6(4Z,8Z,10Z,13Z,16Z,19Z)-OH(7)/22:0); PC(22:6(4Z,8Z,10Z,13Z,16Z,19Z)-OH(7)/22:1(13Z)); PC(22:6(4Z,8Z,10Z,13Z,16Z,19Z)-OH(7)/22:2(13Z,16Z)); PC(22:6(4Z,8Z,10Z,13Z,16Z,19Z)-OH(7)/22:3(10Z,13Z,16Z)); PC(22:6(4Z,8Z,10Z,13Z,16Z,19Z)-OH(7)/22:4(7Z,10Z,13Z,16Z)); PC(22:6(4Z,8Z,10Z,13Z,16Z,19Z)-OH(7)/22:5(4Z,7Z,10Z,13Z,16Z)); PC(22:6(4Z,8Z,10Z,13Z,16Z,19Z)-OH(7)/22:5(7Z,10Z,13Z,16Z,19Z)); PC(22:6(4Z,8Z,10Z,13Z,16Z,19Z)-OH(7)/22:6(4Z,7Z,10Z,13Z,16Z,19Z)); PC(22:6(4Z,8Z,10Z,13Z,16Z,19Z)-OH(7)/24:0); PC(22:6(4Z,8Z,10Z,13Z,16Z,19Z)-OH(7)/24:1(15Z)); PC(22:6(4Z,8Z,10Z,13Z,16Z,19Z)-OH(7)/2:0); PC(22:6(4Z,8Z,10Z,13Z,16Z,19Z)-OH(7)/DiMe(11,3)); PC(22:6(4Z,8Z,10Z,13Z,16Z,19Z)-OH(7)/DiMe(11,5)); PC(22:6(4Z,8Z,10Z,13Z,16Z,19Z)-OH(7)/DiMe(13,5)); PC(22:6(4Z,8Z,10Z,13Z,16Z,19Z)-OH(7)/DiMe(9,3)); PC(22:6(4Z,8Z,10Z,13Z,16Z,19Z)-OH(7)/DiMe(9,5)); PC(22:6(4Z,8Z,10Z,13Z,16Z,19Z)-OH(7)/P-16:0); PC(22:6(4Z,8Z,10Z,13Z,16Z,19Z)-OH(7)/P-18:0); PC(22:6(4Z,8Z,10Z,13Z,16Z,19Z)-OH(7)/P-18:1(11Z)); PC(22:6(4Z,8Z,10Z,13Z,16Z,19Z)-OH(7)/P-18:1(9Z)); PC(22:6(5Z,7Z,10Z,13Z,16Z,19Z)-OH(4)/14:0); PC(22:6(5Z,7Z,10Z,13Z,16Z,19Z)-OH(4)/14:1(9Z)); PC(22:6(5Z,7Z,10Z,13Z,16Z,19Z)-OH(4)/15:0); PC(22:6(5Z,7Z,10Z,13Z,16Z,19Z)-OH(4)/16:0); PC(22:6(5Z,7Z,10Z,13Z,16Z,19Z)-OH(4)/16:1(9Z)); PC(22:6(5Z,7Z,10Z,13Z,16Z,19Z)-OH(4)/17:0); PC(22:6(5Z,7Z,10Z,13Z,16Z,19Z)-OH(4)/18:0); PC(22:6(5Z,7Z,10Z,13Z,16Z,19Z)-OH(4)/18:1(11Z)); PC(22:6(5Z,7Z,10Z,13Z,16Z,19Z)-OH(4)/18:1(9Z)); PC(22:6(5Z,7Z,10Z,13Z,16Z,19Z)-OH(4)/18:2(9Z,12Z)); PC(22:6(5Z,7Z,10Z,13Z,16Z,19Z)-OH(4)/18:3(6Z,9Z,12Z)); PC(22:6(5Z,7Z,10Z,13Z,16Z,19Z)-OH(4)/18:3(9Z,12Z,15Z)); PC(22:6(5Z,7Z,10Z,13Z,16Z,19Z)-OH(4)/18:4(6Z,9Z,12Z,15Z)); PC(22:6(5Z,7Z,10Z,13Z,16Z,19Z)-OH(4)/20:0); PC(22:6(5Z,7Z,10Z,13Z,16Z,19Z)-OH(4)/20:1(11Z)); PC(22:6(5Z,7Z,10Z,13Z,16Z,19Z)-OH(4)/20:2(11Z,14Z)); PC(22:6(5Z,7Z,10Z,13Z,16Z,19Z)-OH(4)/20:3(5Z,8Z,11Z)); PC(22:6(5Z,7Z,10Z,13Z,16Z,19Z)-OH(4)/20:3(8Z,11Z,14Z)); PC(22:6(5Z,7Z,10Z,13Z,16Z,19Z)-OH(4)/20:4(5Z,8Z,11Z,14Z)); PC(22:6(5Z,7Z,10Z,13Z,16Z,19Z)-OH(4)/20:4(8Z,11Z,14Z,17Z)); PC(22:6(5Z,7Z,10Z,13Z,16Z,19Z)-OH(4)/20:5(5Z,8Z,11Z,14Z,17Z)); PC(22:6(5Z,7Z,10Z,13Z,16Z,19Z)-OH(4)/22:0); PC(22:6(5Z,7Z,10Z,13Z,16Z,19Z)-OH(4)/22:1(13Z)); PC(22:6(5Z,7Z,10Z,13Z,16Z,19Z)-OH(4)/22:2(13Z,16Z)); PC(22:6(5Z,7Z,10Z,13Z,16Z,19Z)-OH(4)/22:3(10Z,13Z,16Z)); PC(22:6(5Z,7Z,10Z,13Z,16Z,19Z)-OH(4)/22:4(7Z,10Z,13Z,16Z)); PC(22:6(5Z,7Z,10Z,13Z,16Z,19Z)-OH(4)/22:5(4Z,7Z,10Z,13Z,16Z)); PC(22:6(5Z,7Z,10Z,13Z,16Z,19Z)-OH(4)/22:5(7Z,10Z,13Z,16Z,19Z)); PC(22:6(5Z,7Z,10Z,13Z,16Z,19Z)-OH(4)/22:6(4Z,7Z,10Z,13Z,16Z,19Z)); PC(22:6(5Z,7Z,10Z,13Z,16Z,19Z)-OH(4)/24:0); PC(22:6(5Z,7Z,10Z,13Z,16Z,19Z)-OH(4)/24:1(15Z)); PC(22:6(5Z,7Z,10Z,13Z,16Z,19Z)-OH(4)/2:0); PC(22:6(5Z,7Z,10Z,13Z,16Z,19Z)-OH(4)/DiMe(11,3)); PC(22:6(5Z,7Z,10Z,13Z,16Z,19Z)-OH(4)/DiMe(11,5)); PC(22:6(5Z,7Z,10Z,13Z,16Z,19Z)-OH(4)/DiMe(13,5)); PC(22:6(5Z,7Z,10Z,13Z,16Z,19Z)-OH(4)/DiMe(9,3)); PC(22:6(5Z,7Z,10Z,13Z,16Z,19Z)-OH(4)/DiMe(9,5)); PC(22:6(5Z,7Z,10Z,13Z,16Z,19Z)-OH(4)/P-16:0); PC(22:6(5Z,7Z,10Z,13Z,16Z,19Z)-OH(4)/P-18:0); PC(22:6(5Z,7Z,10Z,13Z,16Z,19Z)-OH(4)/P-18:1(11Z)); PC(22:6(5Z,7Z,10Z,13Z,16Z,19Z)-OH(4)/P-18:1(9Z)); PC(22:6(5Z,8E,10Z,13Z,15E,19Z)-2OH(7S, 17S)/14:0); PC(22:6(5Z,8E,10Z,13Z,15E,19Z)-2OH(7S, 17S)/14:1(9Z)); PC(22:6(5Z,8E,10Z,13Z,15E,19Z)-2OH(7S, 17S)/15:0); PC(22:6(5Z,8E,10Z,13Z,15E,19Z)-2OH(7S, 17S)/16:0); PC(22:6(5Z,8E,10Z,13Z,15E,19Z)-2OH(7S, 17S)/16:1(9Z)); PC(22:6(5Z,8E,10Z,13Z,15E,19Z)-2OH(7S, 17S)/17:0); PC(22:6(5Z,8E,10Z,13Z,15E,19Z)-2OH(7S, 17S)/18:0); PC(22:6(5Z,8E,10Z,13Z,15E,19Z)-2OH(7S, 17S)/18:1(11Z)); PC(22:6(5Z,8E,10Z,13Z,15E,19Z)-2OH(7S, 17S)/18:1(9Z)); PC(22:6(5Z,8E,10Z,13Z,15E,19Z)-2OH(7S, 17S)/18:2(9Z,12Z)); PC(22:6(5Z,8E,10Z,13Z,15E,19Z)-2OH(7S, 17S)/18:3(6Z,9Z,12Z)); PC(22:6(5Z,8E,10Z,13Z,15E,19Z)-2OH(7S, 17S)/18:3(9Z,12Z,15Z)); PC(22:6(5Z,8E,10Z,13Z,15E,19Z)-2OH(7S, 17S)/18:4(6Z,9Z,12Z,15Z)); PC(22:6(5Z,8E,10Z,13Z,15E,19Z)-2OH(7S, 17S)/20:0); PC(22:6(5Z,8E,10Z,13Z,15E,19Z)-2OH(7S, 17S)/20:1(11Z)); PC(22:6(5Z,8E,10Z,13Z,15E,19Z)-2OH(7S, 17S)/20:2(11Z,14Z)); PC(22:6(5Z,8E,10Z,13Z,15E,19Z)-2OH(7S, 17S)/20:3(5Z,8Z,11Z)); PC(22:6(5Z,8E,10Z,13Z,15E,19Z)-2OH(7S, 17S)/20:3(8Z,11Z,14Z)); PC(22:6(5Z,8E,10Z,13Z,15E,19Z)-2OH(7S, 17S)/20:4(5Z,8Z,11Z,14Z)); PC(22:6(5Z,8E,10Z,13Z,15E,19Z)-2OH(7S, 17S)/20:4(8Z,11Z,14Z,17Z)); PC(22:6(5Z,8E,10Z,13Z,15E,19Z)-2OH(7S, 17S)/20:5(5Z,8Z,11Z,14Z,17Z)); PC(22:6(5Z,8E,10Z,13Z,15E,19Z)-2OH(7S, 17S)/22:0); PC(22:6(5Z,8E,10Z,13Z,15E,19Z)-2OH(7S, 17S)/22:1(13Z)); PC(22:6(5Z,8E,10Z,13Z,15E,19Z)-2OH(7S, 17S)/22:2(13Z,16Z)); PC(22:6(5Z,8E,10Z,13Z,15E,19Z)-2OH(7S, 17S)/22:3(10Z,13Z,16Z)); PC(22:6(5Z,8E,10Z,13Z,15E,19Z)-2OH(7S, 17S)/22:4(7Z,10Z,13Z,16Z)); PC(22:6(5Z,8E,10Z,13Z,15E,19Z)-2OH(7S, 17S)/22:5(4Z,7Z,10Z,13Z,16Z)); PC(22:6(5Z,8E,10Z,13Z,15E,19Z)-2OH(7S, 17S)/22:5(7Z,10Z,13Z,16Z,19Z)); PC(22:6(5Z,8E,10Z,13Z,15E,19Z)-2OH(7S, 17S)/22:6(4Z,7Z,10Z,13Z,16Z,19Z)); PC(22:6(5Z,8E,10Z,13Z,15E,19Z)-2OH(7S, 17S)/24:0); PC(22:6(5Z,8E,10Z,13Z,15E,19Z)-2OH(7S, 17S)/24:1(15Z)); PC(22:6(5Z,8E,10Z,13Z,15E,19Z)-2OH(7S, 17S)/2:0); PC(22:6(5Z,8E,10Z,13Z,15E,19Z)-2OH(7S, 17S)/DiMe(11,3)); PC(22:6(5Z,8E,10Z,13Z,15E,19Z)-2OH(7S, 17S)/DiMe(11,5)); PC(22:6(5Z,8E,10Z,13Z,15E,19Z)-2OH(7S, 17S)/DiMe(13,5)); PC(22:6(5Z,8E,10Z,13Z,15E,19Z)-2OH(7S, 17S)/DiMe(9,3)); PC(22:6(5Z,8E,10Z,13Z,15E,19Z)-2OH(7S, 17S)/DiMe(9,5)); PC(22:6(5Z,8E,10Z,13Z,15E,19Z)-2OH(7S, 17S)/P-16:0); PC(22:6(5Z,8E,10Z,13Z,15E,19Z)-2OH(7S, 17S)/P-18:0); PC(22:6(5Z,8E,10Z,13Z,15E,19Z)-2OH(7S, 17S)/P-18:1(11Z)); PC(22:6(5Z,8E,10Z,13Z,15E,19Z)-2OH(7S, 17S)/P-18:1(9Z)); PC(24:0/18:1(12Z)-2OH(9,10)); PC(24:0/18:1(12Z)-O(9S,10R)); PC(24:0/18:1(9Z)-O(12,13)); PC(24:0/18:2(10E,12Z)+=O(9)); PC(24:0/18:2(9Z,11E)+=O(13)); PC(24:0/18:3(10,12,15)-OH(9)); PC(24:0/18:3(9,11,15)-OH(13)); PC(24:0/20:3(5Z,11Z,14Z)-O(8,9)); PC(24:0/20:3(5Z,8Z,11Z)-O(14R,15S)); PC(24:0/20:3(5Z,8Z,14Z)-O(11S,12R)); PC(24:0/20:3(6,8,11)-OH(5)); PC(24:0/20:3(8Z,11Z,14Z)-2OH(5,6)); PC(24:0/20:3(8Z,11Z,14Z)-O(5,6)); PC(24:0/20:4(5E,8Z,12Z,14Z)-OH(11R)); PC(24:0/20:4(5Z,7E,11Z,14Z)-OH(9)); PC(24:0/20:4(5Z,8Z,10E,14Z)-OH(12S)); PC(24:0/20:4(5Z,8Z,11Z,13E)+=O(15)); PC(24:0/20:4(5Z,8Z,11Z,13E)-OH(15S)); PC(24:0/20:4(5Z,8Z,11Z,14Z)-OH(16R)); PC(24:0/20:4(5Z,8Z,11Z,14Z)-OH(17)); PC(24:0/20:4(5Z,8Z,11Z,14Z)-OH(18R)); PC(24:0/20:4(5Z,8Z,11Z,14Z)-OH(19S)); PC(24:0/20:4(5Z,8Z,11Z,14Z)-OH(20)); PC(24:0/20:4(6E,8Z,11Z,13E)-2OH(5S,15S)); PC(24:0/20:4(6E,8Z,11Z,14Z)+=O(5)); PC(24:0/20:4(6E,8Z,11Z,14Z)-OH(5S)); PC(24:0/20:4(6Z,8E,10E,14Z)-2OH(5S,12R)); PC(24:0/20:4(7E,9E,11Z,13E)-3OH(5S,6R,15S)); PC(24:0/20:4(8Z,11Z,14Z,17Z)-2OH(5S,6R)); PC(24:0/20:5(5Z,8Z,10E,14Z,17Z)-OH(12)); PC(24:0/20:5(5Z,8Z,11Z,14Z,16E)-OH(18)); PC(24:0/20:5(5Z,8Z,11Z,14Z,16E)-OH(18R)); PC(24:0/20:5(6E,8Z,11Z,14Z,17Z)-OH(5)); PC(24:0/20:5(7Z,9Z,11E,13E,17Z)-3OH(5,6,15)); PC(24:0/22:5(4Z,7Z,10Z,13Z,19Z)-O(16,17)); PC(24:0/22:6(4Z,7Z,10Z,12E,16Z,19Z)-OH(14)); PC(24:0/22:6(4Z,7Z,10Z,13E,15E,19Z)-OH(17)); PC(24:0/22:6(4Z,7Z,11E,13Z,15E,19Z)-2OH(10S,17)); PC(24:0/22:6(4Z,8Z,10Z,13Z,16Z,19Z)-OH(7)); PC(24:0/22:6(5Z,7Z,10Z,13Z,16Z,19Z)-OH(4)); PC(24:0/22:6(5Z,8E,10Z,13Z,15E,19Z)-2OH(7S, 17S)); PC(24:0/5-iso PGF2VI); PC(24:0/6 keto-PGF1alpha); PC(24:0/LTE4); PC(24:0/PGD1); PC(24:0/PGD2); PC(24:0/PGE1); PC(24:0/PGE2); PC(24:0/PGF1alpha); PC(24:0/PGF2alpha); PC(24:0/PGJ2); PC(24:0/TXB2); PC(24:1(15Z)/18:1(12Z)-2OH(9,10)); PC(24:1(15Z)/18:1(12Z)-O(9S,10R)); PC(24:1(15Z)/18:1(9Z)-O(12,13)); PC(24:1(15Z)/18:2(10E,12Z)+=O(9)); PC(24:1(15Z)/18:2(9Z,11E)+=O(13)); PC(24:1(15Z)/18:3(10,12,15)-OH(9)); PC(24:1(15Z)/18:3(9,11,15)-OH(13)); PC(24:1(15Z)/20:3(5Z,11Z,14Z)-O(8,9)); PC(24:1(15Z)/20:3(5Z,8Z,11Z)-O(14R,15S)); PC(24:1(15Z)/20:3(5Z,8Z,14Z)-O(11S,12R)); PC(24:1(15Z)/20:3(6,8,11)-OH(5)); PC(24:1(15Z)/20:3(8Z,11Z,14Z)-2OH(5,6)); PC(24:1(15Z)/20:3(8Z,11Z,14Z)-O(5,6)); PC(24:1(15Z)/20:4(5E,8Z,12Z,14Z)-OH(11R)); PC(24:1(15Z)/20:4(5Z,7E,11Z,14Z)-OH(9)); PC(24:1(15Z)/20:4(5Z,8Z,10E,14Z)-OH(12S)); PC(24:1(15Z)/20:4(5Z,8Z,11Z,13E)+=O(15)); PC(24:1(15Z)/20:4(5Z,8Z,11Z,13E)-OH(15S)); PC(24:1(15Z)/20:4(5Z,8Z,11Z,14Z)-OH(16R)); PC(24:1(15Z)/20:4(5Z,8Z,11Z,14Z)-OH(17)); PC(24:1(15Z)/20:4(5Z,8Z,11Z,14Z)-OH(18R)); PC(24:1(15Z)/20:4(5Z,8Z,11Z,14Z)-OH(19S)); PC(24:1(15Z)/20:4(5Z,8Z,11Z,14Z)-OH(20)); PC(24:1(15Z)/20:4(6E,8Z,11Z,13E)-2OH(5S,15S)); PC(24:1(15Z)/20:4(6E,8Z,11Z,14Z)+=O(5)); PC(24:1(15Z)/20:4(6E,8Z,11Z,14Z)-OH(5S)); PC(24:1(15Z)/20:4(6Z,8E,10E,14Z)-2OH(5S,12R)); PC(24:1(15Z)/20:4(7E,9E,11Z,13E)-3OH(5S,6R,15S)); PC(24:1(15Z)/20:4(8Z,11Z,14Z,17Z)-2OH(5S,6R)); PC(24:1(15Z)/20:5(5Z,8Z,10E,14Z,17Z)-OH(12)); PC(24:1(15Z)/20:5(5Z,8Z,11Z,14Z,16E)-OH(18)); PC(24:1(15Z)/20:5(5Z,8Z,11Z,14Z,16E)-OH(18R)); PC(24:1(15Z)/20:5(6E,8Z,11Z,14Z,17Z)-OH(5)); PC(24:1(15Z)/20:5(7Z,9Z,11E,13E,17Z)-3OH(5,6,15)); PC(24:1(15Z)/22:5(4Z,7Z,10Z,13Z,19Z)-O(16,17)); PC(24:1(15Z)/22:6(4Z,7Z,10Z,12E,16Z,19Z)-OH(14)); PC(24:1(15Z)/22:6(4Z,7Z,10Z,13E,15E,19Z)-OH(17)); PC(24:1(15Z)/22:6(4Z,7Z,11E,13Z,15E,19Z)-2OH(10S,17)); PC(24:1(15Z)/22:6(4Z,8Z,10Z,13Z,16Z,19Z)-OH(7)); PC(24:1(15Z)/22:6(5Z,7Z,10Z,13Z,16Z,19Z)-OH(4)); PC(24:1(15Z)/22:6(5Z,8E,10Z,13Z,15E,19Z)-2OH(7S, 17S)); PC(24:1(15Z)/5-iso PGF2VI); PC(24:1(15Z)/6 keto-PGF1alpha); PC(24:1(15Z)/LTE4); PC(24:1(15Z)/PGD1); PC(24:1(15Z)/PGD2); PC(24:1(15Z)/PGE1); PC(24:1(15Z)/PGE2); PC(24:1(15Z)/PGF1alpha); PC(24:1(15Z)/PGF2alpha); PC(24:1(15Z)/PGJ2); PC(24:1(15Z)/TXB2); PC(2:0/18:1(12Z)-2OH(9,10)); PC(2:0/18:1(12Z)-O(9S,10R)); PC(2:0/18:1(9Z)-O(12,13)); PC(2:0/18:2(10E,12Z)+=O(9)); PC(2:0/18:2(9Z,11E)+=O(13)); PC(2:0/18:3(10,12,15)-OH(9)); PC(2:0/18:3(9,11,15)-OH(13)); PC(2:0/20:3(5Z,11Z,14Z)-O(8,9)); PC(2:0/20:3(5Z,8Z,11Z)-O(14R,15S)); PC(2:0/20:3(5Z,8Z,14Z)-O(11S,12R)); PC(2:0/20:3(6,8,11)-OH(5)); PC(2:0/20:3(8Z,11Z,14Z)-2OH(5,6)); PC(2:0/20:3(8Z,11Z,14Z)-O(5,6)); PC(2:0/20:4(5E,8Z,12Z,14Z)-OH(11R)); PC(2:0/20:4(5Z,7E,11Z,14Z)-OH(9)); PC(2:0/20:4(5Z,8Z,10E,14Z)-OH(12S)); PC(2:0/20:4(5Z,8Z,11Z,13E)+=O(15)); PC(2:0/20:4(5Z,8Z,11Z,13E)-OH(15S)); PC(2:0/20:4(5Z,8Z,11Z,14Z)-OH(16R)); PC(2:0/20:4(5Z,8Z,11Z,14Z)-OH(17)); PC(2:0/20:4(5Z,8Z,11Z,14Z)-OH(18R)); PC(2:0/20:4(5Z,8Z,11Z,14Z)-OH(19S)); PC(2:0/20:4(5Z,8Z,11Z,14Z)-OH(20)); PC(2:0/20:4(6E,8Z,11Z,13E)-2OH(5S,15S)); PC(2:0/20:4(6E,8Z,11Z,14Z)+=O(5)); PC(2:0/20:4(6E,8Z,11Z,14Z)-OH(5S)); PC(2:0/20:4(6Z,8E,10E,14Z)-2OH(5S,12R)); PC(2:0/20:4(7E,9E,11Z,13E)-3OH(5S,6R,15S)); PC(2:0/20:4(8Z,11Z,14Z,17Z)-2OH(5S,6R)); PC(2:0/20:5(5Z,8Z,10E,14Z,17Z)-OH(12)); PC(2:0/20:5(5Z,8Z,11Z,14Z,16E)-OH(18)); PC(2:0/20:5(5Z,8Z,11Z,14Z,16E)-OH(18R)); PC(2:0/20:5(6E,8Z,11Z,14Z,17Z)-OH(5)); PC(2:0/20:5(7Z,9Z,11E,13E,17Z)-3OH(5,6,15)); PC(2:0/22:5(4Z,7Z,10Z,13Z,19Z)-O(16,17)); PC(2:0/22:6(4Z,7Z,10Z,12E,16Z,19Z)-OH(14)); PC(2:0/22:6(4Z,7Z,10Z,13E,15E,19Z)-OH(17)); PC(2:0/22:6(4Z,7Z,11E,13Z,15E,19Z)-2OH(10S,17)); PC(2:0/22:6(4Z,8Z,10Z,13Z,16Z,19Z)-OH(7)); PC(2:0/22:6(5Z,7Z,10Z,13Z,16Z,19Z)-OH(4)); PC(2:0/22:6(5Z,8E,10Z,13Z,15E,19Z)-2OH(7S, 17S)); PC(2:0/5-iso PGF2VI); PC(2:0/6 keto-PGF1alpha); PC(2:0/LTE4); PC(2:0/PGD1); PC(2:0/PGD2); PC(2:0/PGE1); PC(2:0/PGE2); PC(2:0/PGF1alpha); PC(2:0/PGF2alpha); PC(2:0/PGJ2); PC(2:0/TXB2); PC(5-iso PGF2VI/14:0); PC(5-iso PGF2VI/14:1(9Z)); PC(5-iso PGF2VI/15:0); PC(5-iso PGF2VI/16:0); PC(5-iso PGF2VI/16:1(9Z)); PC(5-iso PGF2VI/17:0); PC(5-iso PGF2VI/18:0); PC(5-iso PGF2VI/18:1(11Z)); PC(5-iso PGF2VI/18:1(9Z)); PC(5-iso PGF2VI/18:2(9Z,12Z)); PC(5-iso PGF2VI/18:3(6Z,9Z,12Z)); PC(5-iso PGF2VI/18:3(9Z,12Z,15Z)); PC(5-iso PGF2VI/18:4(6Z,9Z,12Z,15Z)); PC(5-iso PGF2VI/20:0); PC(5-iso PGF2VI/20:1(11Z)); PC(5-iso PGF2VI/20:2(11Z,14Z)); PC(5-iso PGF2VI/20:3(5Z,8Z,11Z)); PC(5-iso PGF2VI/20:3(8Z,11Z,14Z)); PC(5-iso PGF2VI/20:4(5Z,8Z,11Z,14Z)); PC(5-iso PGF2VI/20:4(8Z,11Z,14Z,17Z)); PC(5-iso PGF2VI/20:5(5Z,8Z,11Z,14Z,17Z)); PC(5-iso PGF2VI/22:0); PC(5-iso PGF2VI/22:1(13Z)); PC(5-iso PGF2VI/22:2(13Z,16Z)); PC(5-iso PGF2VI/22:3(10Z,13Z,16Z)); PC(5-iso PGF2VI/22:4(7Z,10Z,13Z,16Z)); PC(5-iso PGF2VI/22:5(4Z,7Z,10Z,13Z,16Z)); PC(5-iso PGF2VI/22:5(7Z,10Z,13Z,16Z,19Z)); PC(5-iso PGF2VI/22:6(4Z,7Z,10Z,13Z,16Z,19Z)); PC(5-iso PGF2VI/24:0); PC(5-iso PGF2VI/24:1(15Z)); PC(5-iso PGF2VI/2:0); PC(5-iso PGF2VI/DiMe(11,3)); PC(5-iso PGF2VI/DiMe(11,5)); PC(5-iso PGF2VI/DiMe(13,5)); PC(5-iso PGF2VI/DiMe(9,3)); PC(5-iso PGF2VI/DiMe(9,5)); PC(5-iso PGF2VI/P-16:0); PC(5-iso PGF2VI/P-18:0); PC(5-iso PGF2VI/P-18:1(11Z)); PC(5-iso PGF2VI/P-18:1(9Z)); PC(6 keto-PGF1alpha/14:0); PC(6 keto-PGF1alpha/14:1(9Z)); PC(6 keto-PGF1alpha/15:0); PC(6 keto-PGF1alpha/16:0); PC(6 keto-PGF1alpha/16:1(9Z)); PC(6 keto-PGF1alpha/17:0); PC(6 keto-PGF1alpha/18:0); PC(6 keto-PGF1alpha/18:1(11Z)); PC(6 keto-PGF1alpha/18:1(9Z)); PC(6 keto-PGF1alpha/18:2(9Z,12Z)); PC(6 keto-PGF1alpha/18:3(6Z,9Z,12Z)); PC(6 keto-PGF1alpha/18:3(9Z,12Z,15Z)); PC(6 keto-PGF1alpha/18:4(6Z,9Z,12Z,15Z)); PC(6 keto-PGF1alpha/20:0); PC(6 keto-PGF1alpha/20:1(11Z)); PC(6 keto-PGF1alpha/20:2(11Z,14Z)); PC(6 keto-PGF1alpha/20:3(5Z,8Z,11Z)); PC(6 keto-PGF1alpha/20:3(8Z,11Z,14Z)); PC(6 keto-PGF1alpha/20:4(5Z,8Z,11Z,14Z)); PC(6 keto-PGF1alpha/20:4(8Z,11Z,14Z,17Z)); PC(6 keto-PGF1alpha/20:5(5Z,8Z,11Z,14Z,17Z)); PC(6 keto-PGF1alpha/22:0); PC(6 keto-PGF1alpha/22:1(13Z)); PC(6 keto-PGF1alpha/22:2(13Z,16Z)); PC(6 keto-PGF1alpha/22:3(10Z,13Z,16Z)); PC(6 keto-PGF1alpha/22:4(7Z,10Z,13Z,16Z)); PC(6 keto-PGF1alpha/22:5(4Z,7Z,10Z,13Z,16Z)); PC(6 keto-PGF1alpha/22:5(7Z,10Z,13Z,16Z,19Z)); PC(6 keto-PGF1alpha/22:6(4Z,7Z,10Z,13Z,16Z,19Z)); PC(6 keto-PGF1alpha/24:0); PC(6 keto-PGF1alpha/24:1(15Z)); PC(6 keto-PGF1alpha/2:0); PC(6 keto-PGF1alpha/DiMe(11,3)); PC(6 keto-PGF1alpha/DiMe(11,5)); PC(6 keto-PGF1alpha/DiMe(13,5)); PC(6 keto-PGF1alpha/DiMe(9,3)); PC(6 keto-PGF1alpha/DiMe(9,5)); PC(6 keto-PGF1alpha/P-16:0); PC(6 keto-PGF1alpha/P-18:0); PC(6 keto-PGF1alpha/P-18:1(11Z)); PC(6 keto-PGF1alpha/P-18:1(9Z)); PC(6:2(3E,5E)/14:2(11E,13E)); PC(DiMe(11,3)/18:1(12Z)-2OH(9,10)); PC(DiMe(11,3)/18:1(12Z)-O(9S,10R)); PC(DiMe(11,3)/18:1(9Z)-O(12,13)); PC(DiMe(11,3)/18:2(10E,12Z)+=O(9)); PC(DiMe(11,3)/18:2(9Z,11E)+=O(13)); PC(DiMe(11,3)/18:3(10,12,15)-OH(9)); PC(DiMe(11,3)/18:3(9,11,15)-OH(13)); PC(DiMe(11,3)/20:3(5Z,11Z,14Z)-O(8,9)); PC(DiMe(11,3)/20:3(5Z,8Z,11Z)-O(14R,15S)); PC(DiMe(11,3)/20:3(5Z,8Z,14Z)-O(11S,12R)); PC(DiMe(11,3)/20:3(6,8,11)-OH(5))